AGORA 1.03 Lactobacillus fermentum IFO 3956: Nucleotide interconversion
Organism: Lactobacillus fermentum IFO 3956
55 reactions and 31 genes.

- AMP + ATP <-> 2 ADP in the cytosol. Adenylate Kinase (EC 2.7.4.3), encoded by 334390.12.peg.1718.
- AMP + triphosphate(5-) <-> ADP + Diphosphate in the cytosol. adenylate kinase (Inorganic triphosphate) (EC 2.7.4.3), encoded by 334390.12.peg.1718.
- AMP + GTP <-> ADP + GDP in the cytosol. Adentylate Kinase (GTP) (EC 2.7.4.10, 2.7.4.4), encoded by 334390.12.peg.1718.
- ADPribose + H2O -> AMP + 2 H+ + alpha-D-Ribose 5-phosphate in the cytosol. ADPribose Diphosphatase (EC 3.6.1.13), encoded by 334390.12.peg.659.
- H2O + adenosine 3,5-bismonophosphate(4-) -> AMP + phosphate in the cytosol. 3, 5-Bisphosphate Nucleotidase (EC 3.1.3.7, 3.1.3.97), no gene assigned.
- ATP + Cytidine -> ADP + CMP + H+ in the cytosol. ATPcytidine 5-Phosphotransferase (EC 2.7.1.213, 2.7.1.48), encoded by 334390.12.peg.1476.
- Cytidine + GTP -> CMP + GDP + H+ in the cytosol. cytidine kinase (GTP) (EC 2.7.1.213, 2.7.1.48), encoded by 334390.12.peg.1476.
- ATP + CMP <-> ADP + CDP in the cytosol. Cytidylate Kinase (CMP) (EC 2.7.4.14, 2.7.4.25), encoded by 334390.12.peg.1018.
- AMP + CTP <-> ADP + CDP in the cytosol. adenylate kinase (CTP), encoded by 334390.12.peg.1718.
- ATP + CDP <-> ADP + CTP in the cytosol. Nucleoside-Diphosphate Kinase (ATP:CDP) (EC 2.7.4.6), encoded by 334390.12.peg.1171.
- CTP + Reduced thioredoxin -> dCTP + H2O + Oxidized thioredoxin in the cytosol. ribonucleoside-triphosphate reductase (CTP) (EC 1.17.4.2), encoded by 334390.12.peg.1568.
- AMP + dCTP <-> ADP + dCDP in the cytosol. adenylate kinase (dCTP), encoded by 334390.12.peg.1718.
- ATP + dCMP <-> ADP + dCDP in the cytosol. Cytidylate Kinase (dCMP) (EC 2.7.4.13, 2.7.4.14, 2.7.4.25), encoded by 334390.12.peg.1018.
- ATP + dCDP <-> ADP + dCTP in the cytosol. Nucleoside-Diphosphate Kinase (ATP:dCDP) (EC 2.7.4.6), encoded by 334390.12.peg.1171.
- CDP + Reduced thioredoxin -> dCDP + H2O + Oxidized thioredoxin in the cytosol. Ribonucleoside-Diphosphate Reductase (CDP) (EC 1.17.4.1), encoded by (334390.12.peg.1931 or 334390.12.peg.327) and (334390.12.peg.2024 or 334390.12.peg.1932) and (334390.12.peg.326 or 334390.12.peg.1929 or 334390.12.peg.1930).
- ATP + 2-deoxyadenosine -> ADP + dAMP(2-) + H+ in the cytosol. Deoxyadenosine Kinase (EC 2.7.1.145, 2.7.1.74, 2.7.1.76), encoded by (334390.12.peg.1765 or 334390.12.peg.1536) and (334390.12.peg.1765 or 334390.12.peg.1536).
- ATP + dAMP(2-) <-> ADP + dADP in the cytosol. ATP:AMP Phosphotransferase Ec:2.7.4.11, encoded by 334390.12.peg.1718.
- AMP + dATP <-> ADP + dADP in the cytosol. adenylate kinase (dATP), encoded by 334390.12.peg.1718.
- dATP + GMP <-> dADP + GDP in the cytosol. guanylate kinase (GMPdATP) (EC 2.7.4.8), encoded by 334390.12.peg.1921 or 334390.12.peg.1444.
- ATP + dADP <-> ADP + dATP in the cytosol. Nucleoside-Diphosphate Kinase (ATP:dADP) (EC 2.7.4.6), encoded by 334390.12.peg.1171.
- ATP + Deoxyuridine -> ADP + dUMP + H+ in the cytosol. Deoxyuridine Kinase (ATP:Deoxyuridine) (EC 2.7.1.145, 2.7.1.21), encoded by 334390.12.peg.484.
- dUMP + 5,10-Methylenetetrahydrofolate -> 7,8-Dihydrofolate + dTMP in the cytosol. Thymidylate Synthase (EC 2.1.1.45), encoded by 334390.12.peg.1026.
- ATP + dTMP -> ADP + dTDP in the cytosol. DTMP Kinase (EC 2.7.4.12, 2.7.4.13, 2.7.4.9), encoded by 334390.12.peg.334.
- AMP + dTTP <-> ADP + dTDP in the cytosol. adenylate kinase (dTTP), encoded by 334390.12.peg.1718.
- ATP + dTDP <-> ADP + dTTP in the cytosol. Nucleoside-Diphosphate Kinase (ATP:dTDP) (EC 2.7.4.6), encoded by 334390.12.peg.1171.
- ATP + dUMP <-> ADP + dUDP in the cytosol. ATP:dUMP Phosphotransferase, encoded by 334390.12.peg.822.
- AMP + dUTP <-> ADP + dUDP in the cytosol. adenylate kinase (dUTP), encoded by 334390.12.peg.1718.
- ATP + dUDP <-> ADP + dUTP in the cytosol. Nucleoside-Diphosphate Kinase (ATP:dUDP) (EC 2.7.4.6), encoded by 334390.12.peg.1171.
- Guanosine + H2O -> Guanine + D-ribose in the cytosol. Guanosine ribohydrolase (EC 3.2.2.1, 3.2.2.8), encoded by 334390.12.peg.80 or 334390.12.peg.1962 or 334390.12.peg.192 or 334390.12.peg.81.
- H2O + Inosine -> Hypoxanthine + D-ribose in the cytosol. Inosine hydrolase (EC 3.2.2.1, 3.2.2.2, 3.2.2.8), encoded by 334390.12.peg.80 or 334390.12.peg.1962 or 334390.12.peg.192 or 334390.12.peg.81.
- ATP + GDP <-> ADP + GTP in the cytosol. Nucleoside-Diphosphate Kinase (ATP:GDP) (EC 2.7.4.6), encoded by 334390.12.peg.1171.
- ATP + UDP <-> ADP + UTP in the cytosol. Nucleoside-Diphosphate Kinase (ATP:UDP) (EC 2.7.4.6), encoded by 334390.12.peg.1171.
- ATP + Ammonium + UTP -> ADP + CTP + 2 H+ + phosphate in the cytosol. CTP Synthase (NH3) (EC 6.3.4.2), encoded by 334390.12.peg.230.
- Cytidine + UTP -> CMP + H+ + UDP in the cytosol. UTPcytidine 5-phosphotransferase, encoded by 334390.12.peg.1476.
- Reduced thioredoxin + UTP -> dUTP + H2O + Oxidized thioredoxin in the cytosol. ribonucleoside-triphosphate reductase (UTP) (EC 1.17.4.2), encoded by 334390.12.peg.1568.
- AMP + UTP <-> ADP + UDP in the cytosol. Uridine triphosphate:AMP phosphotransferase, encoded by 334390.12.peg.1718.
- ADP + Reduced thioredoxin -> dADP + H2O + Oxidized thioredoxin in the cytosol. Ribonucleoside-Diphosphate Reductase (ADP) (EC 1.17.4.1), encoded by (334390.12.peg.1931 or 334390.12.peg.327) and (334390.12.peg.2024 or 334390.12.peg.1932) and (334390.12.peg.326 or 334390.12.peg.1929 or 334390.12.peg.1930).
- GDP + Reduced thioredoxin -> dGDP + H2O + Oxidized thioredoxin in the cytosol. Ribonucleoside-Diphosphate Reductase (GDP) (EC 1.17.4.1), encoded by (334390.12.peg.1931 or 334390.12.peg.327) and (334390.12.peg.2024 or 334390.12.peg.1932) and (334390.12.peg.326 or 334390.12.peg.1929 or 334390.12.peg.1930).
- AMP + dGTP <-> ADP + dGDP in the cytosol. adenylate kinase (dGTP), encoded by 334390.12.peg.1718.
- ATP + dGMP <-> ADP + dGDP in the cytosol. Deoxyguanylate Kinase (dGMP:ATP) (EC 2.7.4.12, 2.7.4.13, 2.7.4.8), encoded by 334390.12.peg.1921 or 334390.12.peg.1444.
- ATP + dGDP <-> ADP + dGTP in the cytosol. Nucleoside-Diphosphate Kinase (ATP:dGDP) (EC 2.7.4.6), encoded by 334390.12.peg.1171.
- Reduced thioredoxin + UDP -> dUDP + H2O + Oxidized thioredoxin in the cytosol. Ribonucleoside-Diphosphate Reductase (UDP) (EC 1.17.4.1), encoded by (334390.12.peg.1931 or 334390.12.peg.327) and (334390.12.peg.2024 or 334390.12.peg.1932) and (334390.12.peg.326 or 334390.12.peg.1929 or 334390.12.peg.1930).
- ATP + Reduced thioredoxin -> dATP + H2O + Oxidized thioredoxin in the cytosol. ribonucleoside-triphosphate reductase (ATP) (EC 1.17.4.2), encoded by 334390.12.peg.1568.
- GTP + Reduced thioredoxin -> dGTP + H2O + Oxidized thioredoxin in the cytosol. ribonucleoside-triphosphate reductase (GTP) (EC 1.17.4.2), encoded by 334390.12.peg.1568.
- ATP + Thymidine -> ADP + dTMP + H+ in the cytosol. Thymidine Kinase (ATP:Thymidine) (EC 2.7.1.145, 2.7.1.21), encoded by 334390.12.peg.484.
- ATP + UMP <-> ADP + UDP in the cytosol. UMP Kinase (EC 2.7.4.14, 2.7.4.22, 2.7.4.4), encoded by 334390.12.peg.822.
- H2O + xanthosine -> D-ribose + Xanthine in the cytosol. Xanthosine hydrolase (EC 3.2.2.1), encoded by 334390.12.peg.80 or 334390.12.peg.1962 or 334390.12.peg.192 or 334390.12.peg.81.
- ATP + Deoxyguanosine -> ADP + dGMP + H+ in the cytosol. ATP:Deoxyguanosine 5-Phosphotransferase, encoded by (334390.12.peg.1765 or 334390.12.peg.1536) and (334390.12.peg.1765 or 334390.12.peg.1536).
- L-aspartate(1-) + GTP + IMP -> N6-(1,2-Dicarboxyethyl)-AMP + GDP + 2 H+ + phosphate in the cytosol. Adenylosuccinate Synthase (EC 6.3.4.4), encoded by 334390.12.peg.46.
- Cytidine + ITP(3-) -> CMP + H+ + IDP(3-) in the cytosol. ITPcytidine 5-phosphotransferase, encoded by 334390.12.peg.1018.
- ATP + IDP(3-) <-> ADP + ITP(3-) in the cytosol. Nucleoside-Diphosphate Kinase (ATP:IDP) (EC 2.7.4.6), encoded by 334390.12.peg.1171.
- ATP + GMP <-> ADP + GDP in the cytosol. Guanylate Kinase (GMP:ATP) (EC 2.7.4.8), encoded by 334390.12.peg.1921 or 334390.12.peg.1444.
- GMP + 2 H+ + NADPH -> IMP + NADP+ + Ammonium in the cytosol. GMP Reductase (EC 1.7.1.7), encoded by 334390.12.peg.45.
- H2O + IMP + NAD+ -> H+ + NADH + Xanthosine 5-phosphate in the cytosol. IMP Dehydrogenase (EC 1.1.1.205), encoded by 334390.12.peg.88.
- ATP + L-glutamine + H2O + Xanthosine 5-phosphate -> AMP + L-glutamate(1-) + GMP + 2 H+ + Diphosphate in the cytosol. GMP Synthase (EC 6.3.5.2), encoded by 334390.12.peg.1893 and 334390.12.peg.1894.

Genes: 334390.12.peg.1718, 334390.12.peg.659, 334390.12.peg.46, 334390.12.peg.230, 334390.12.peg.1476, 334390.12.peg.1018, 334390.12.peg.1765, 334390.12.peg.1536, 334390.12.peg.1921, 334390.12.peg.1444, 334390.12.peg.334, 334390.12.peg.484, 334390.12.peg.45, 334390.12.peg.1893, 334390.12.peg.1894, 334390.12.peg.80, 334390.12.peg.1962, 334390.12.peg.192, 334390.12.peg.81, 334390.12.peg.88, 334390.12.peg.1171, 334390.12.peg.1931, 334390.12.peg.327, 334390.12.peg.2024, 334390.12.peg.1932, 334390.12.peg.326, 334390.12.peg.1929, 334390.12.peg.1930, 334390.12.peg.1568, 334390.12.peg.1026, 334390.12.peg.822